Chlamydomonas_reinhardtii_SEED_model (FarukEfe/McMasterU-iGEM-2025-Modelling): L-methionine biosynthesis I
Organism: Chlamydomonas reinhardtii
3 reactions and 1 gene.
The model file names no subsystems; reactions are grouped by the subsystem or pathway that their identifiers have in BiGG, VMH, KEGG or MetaCyc, so a group may be only a fragment of its pathway.

- Homocysteine + 5-Methyltetrahydropteroyltri-L-glutamate <=> L-Methionine + H4PteGlu3 in the cytosol_0. tetrahydropteroyltriglutamate methyltransferase (EC 2.1.1.14), encoded by Cre03.g180750.t1.2.
- Homocysteine + 5-Methyltetrahydropteroyltri-L-glutamate <=> L-Methionine + H4PteGlu3 in the stroma_0. tetrahydropteroyltriglutamate methyltransferase d0 (EC 2.1.1.14), encoded by Cre03.g180750.t1.2.
- Homocysteine + 5-Methyltetrahydropteroyltri-L-glutamate <=> L-Methionine + H4PteGlu3 in the peroxisome_0. tetrahydropteroyltriglutamate methyltransferase x0 (EC 2.1.1.14), encoded by Cre03.g180750.t1.2.